One subsystem of Lactobacillus salivarius strain DSM 20492 (Tjmoutinho/Lactobacillus), a genome-scale metabolic model of Ligilactobacillus salivarius: 17 reactions and 22 genes.
The model file names no subsystems; reactions are grouped by the subsystem or pathway that their identifiers have in BiGG, VMH, KEGG or MetaCyc, so a group may be only a fragment of its pathway.

1. ATP:L-aspartate 4-phosphotransferase, EC 2.7.2.4
   ATP + L-Aspartate ⇌ ADP + 4-Phospho-L-aspartate  (cytosol)
   Genes: 1624__SBML_DOT;SBML_DOT__peg_._1572

2. L-Aspartate-4-semialdehyde:NADP+ oxidoreductase (phosphorylating), EC 1.2.1.11
   NADPH + H+ + 4-Phospho-L-aspartate → NADP + Phosphate + L-Aspartate4-semialdehyde  (cytosol)
   Genes: 1624__SBML_DOT;SBML_DOT__peg_._874 or 1624__SBML_DOT;SBML_DOT__peg_._874

3. L-Homoserine:NAD+ oxidoreductase, EC 1.1.1.3
   NAD + L-Homoserine ⇌ NADH + H+ + L-Aspartate4-semialdehyde  (cytosol)
   Genes: 1624__SBML_DOT;SBML_DOT__peg_._225 or 1624__SBML_DOT;SBML_DOT__peg_._225

4. L-Homoserine:NADP+ oxidoreductase, EC 1.1.1.3
   NADP + L-Homoserine ⇌ NADPH + H+ + L-Aspartate4-semialdehyde  (cytosol)
   Genes: 1624__SBML_DOT;SBML_DOT__peg_._225 or 1624__SBML_DOT;SBML_DOT__peg_._225

5. ATP:(R)-glycerate 3-phosphotransferase, EC 2.7.1.31
   ATP + Glycerate ⇌ ADP + H+ + 3-Phosphoglycerate  (cytosol)
   Genes: 1624__SBML_DOT;SBML_DOT__peg_._399 or 1624__SBML_DOT;SBML_DOT__peg_._363

6. 3-Phospho-D-glycerate:NAD+ 2-oxidoreductase, EC 1.1.1.95
   NAD + 3-Phosphoglycerate ⇌ NADH + H+ + 3-Phosphonooxypyruvate  (cytosol)
   Genes: 1624__SBML_DOT;SBML_DOT__peg_._1613 or 1624__SBML_DOT;SBML_DOT__peg_._728

7. 3-Phosphoserine:2-oxoglutarate aminotransferase, EC 2.6.1.52
   2-Oxoglutarate + phosphoserine ⇌ L-Glutamate + 3-Phosphonooxypyruvate  (cytosol)
   Genes: 1624__SBML_DOT;SBML_DOT__peg_._727

8. ATP:L-homoserine O-phosphotransferase, EC 2.7.1.39
   ATP + L-Homoserine ⇌ ADP + H+ + O-Phospho-L-homoserine  (cytosol)
   Genes: 1624__SBML_DOT;SBML_DOT__peg_._224

9. O-phospho-L-homoserine phosphate-lyase (adding water;L-threonine-forming), EC 4.2.3.1, 4.2.99.2
   H2O + O-Phospho-L-homoserine → Phosphate + L-Threonine  (cytosol)
   Genes: 1624__SBML_DOT;SBML_DOT__peg_._227

10. L-Arginine:glycine amidinotransferase, EC 2.1.4.1
   Glycine + L-Arginine ⇌ Ornithine + Glycocyamine  (cytosol)
   Genes: 1624__SBML_DOT;SBML_DOT__peg_._461 or 1624__SBML_DOT;SBML_DOT__peg_._639

11. rxn12191, EC 1.1.1.-, 1.1.1.1
   NADP + Choline ⇌ NADPH + H+ + Betaine aldehyde  (cytosol)
   Genes: 1624__SBML_DOT;SBML_DOT__peg_._408 or 1624__SBML_DOT;SBML_DOT__peg_._474 or 1624__SBML_DOT;SBML_DOT__peg_._654 or 1624__SBML_DOT;SBML_DOT__peg_._687

12. choline dehydrogenase, EC 1.1.1.1
   NAD + Choline ⇌ NADH + H+ + Betaine aldehyde  (cytosol)
   Genes: 1624__SBML_DOT;SBML_DOT__peg_._408 or 1624__SBML_DOT;SBML_DOT__peg_._474 or 1624__SBML_DOT;SBML_DOT__peg_._654 or 1624__SBML_DOT;SBML_DOT__peg_._687

13. L-cystathionine cysteine-lyase (deaminating; 2-oxobutanoate-forming), EC 4.4.1.1
   H2O + Cystathionine → NH3 + L-Cysteine + 2-Oxobutyrate  (cytosol)
   Genes: 1624__SBML_DOT;SBML_DOT__peg_._38

14. L-serine hydro-lyase (adding hydrogen sulfide, L-cysteine-forming), EC 4.2.1.22
   L-Serine + H+ + H2S ⇌ H2O + L-Cysteine  (cytosol)
   Genes: 1624__SBML_DOT;SBML_DOT__peg_._37

15. L-serine ammonia-lyase, EC 4.2.1.13, 4.3.1.17, 4.3.1.19
   L-Serine → NH3 + Pyruvate  (cytosol)
   Genes: 1624__SBML_DOT;SBML_DOT__peg_._675 and 1624__SBML_DOT;SBML_DOT__peg_._676

16. 5,10-Methylenetetrahydrofolate:glycine hydroxymethyltransferase, EC 2.1.2.1
   H2O + Glycine + 5-10-Methylenetetrahydrofolate ⇌ L-Serine + Tetrahydrofolate  (cytosol)
   Genes: 1624__SBML_DOT;SBML_DOT__peg_._1416

17. S-aminomethyldihydrolipoylprotein:(6S)-tetrahydrofolate aminomethyltransferase (ammonia-forming), EC 2.1.2.10
   Tetrahydrofolate + S-Aminomethyldihydrolipoylprotein → NH3 + 5-10-Methylenetetrahydrofolate + Dihydrolipolprotein  (cytosol)
   Genes: 1624__SBML_DOT;SBML_DOT__peg_._1254

Subsystem: Glycine, serine and threonine metabolism